Results_151006_Anaerobic_0.25_iMM904_NADcorrected_1127_FTHFLm_g_m_n_c (tlawrence3/Tasmanian-Devil): Transport, extracellular
Organism: Saccharomyces cerevisiae S288C
69 reactions and 44 genes.
The model file names no subsystems; reactions are grouped by the subsystem or pathway that their identifiers have in BiGG, VMH, KEGG or MetaCyc, so a group may be only a fragment of its pathway.

1. 2 hydroxybutyrate cotransport with proton (R_2HBt2)
   2_Hydroxybutyrate [extracellular space] <=> 2_Hydroxybutyrate [cytosol]

2. 2 Methylbutanal transport  extracellular (R_2MBALDt)
   2_methylbutyraldehyde [cytosol] <=> 2_methylbutyraldehyde [extracellular space]

3. 2 methyl 1 butanol transport  extracellular (R_2MBTOHt)
   2 methyl 1 butanol [cytosol] <=> 2 methyl 1 butanol [extracellular space]

4. 2 methylpropanal transport  extracellular (R_2MPPALt)
   2_methylpropanal [cytosol] <=> 2_methylpropanal [extracellular space]

5. 2 phenylethanol reversible transport (R_2PHETOHt)
   2_phenylethanol [extracellular space] <=> 2_phenylethanol [cytosol]

6. 2 Isopropylmalate transport  diffusion (R_3C3HMPt)
   3 Carboxy 3 hydroxy 4 methylpentanoate [cytosol] <=> 3 Carboxy 3 hydroxy 4 methylpentanoate [extracellular space]

7. 3 methylbutanal transport  extracellular (R_3MBALDt)
   3_Methylbutanal [cytosol] <=> 3_Methylbutanal [extracellular space]

8. 3mop reversible trasport (R_3MOPt)
   S 3 Methyl 2 oxopentanoate [extracellular space] <=> S 3 Methyl 2 oxopentanoate [cytosol]

9. L arabinitol transport via passive diffusion (R_ABTt)
   L_Arabinitol [extracellular space] <=> L_Arabinitol [cytosol]

10. Acetaldehyde reversible transport (R_ACALDt)
   Acetaldehyde [extracellular space] <=> Acetaldehyde [cytosol]

11. S adenosyl L methionine transport in via proton symport (R_AMETt2)
   S Adenosyl L methionine [extracellular space] => S Adenosyl L methionine [cytosol]
   Genes: SAM3 [YPL274W]

12. L arabinoase extracellular transport (R_ARAB_Lt)
   L_Arabinose [extracellular space] <=> L_Arabinose [cytosol]

13. Citrate reversible transport via symport (R_CITt2r)
   Citrate [extracellular space] <=> Citrate [cytosol]

14. CO2 transporter via diffusion (R_CO2t)
   CO2 [extracellular space] <=> CO2 [cytosol]

15. Deoxyadenosine transport in via proton symport (R_DADNt2)
   Deoxyadenosine [extracellular space] => Deoxyadenosine [cytosol]

16. Deoxyguanosine transport in via proton symport (R_DGSNt2)
   Deoxyguanosine [extracellular space] => Deoxyguanosine [cytosol]

17. Deoxyinosine transport in via proton symport (R_DINSt2)
   Deoxyinosine [extracellular space] => Deoxyinosine [cytosol]

18. DTTP reversible uniport (R_DTTPt)
   dTTP [extracellular space] <=> dTMP [cytosol]

19. Deoxyuridine transport in via proton symport (R_DURIt2)
   Deoxyuridine [extracellular space] => Deoxyuridine [cytosol]

20. D lactate transport via proton symport (R_D_LACt2)
   D_Lactate [extracellular space] <=> D_Lactate [cytosol]
   Genes: JEN1 [YKL217W]

21. Episterol reversible transport (R_EPISTt)
   episterol [extracellular space] <=> episterol [cytosol]
   Genes: AUS1 [YOR011W] or PDR11 [YIL013C]

22. Ergosterol reversible transport (R_ERGSTt)
   Ergosterol [extracellular space] <=> Ergosterol [cytosol]
   Genes: PDR11 [YIL013C] or AUS1 [YOR011W]

23. Ethanol reversible transport (R_ETOHt)
   Ethanol [extracellular space] <=> Ethanol [cytosol]

24. Fecosterol reversible transport (R_FECOSTt)
   fecosterol [extracellular space] <=> fecosterol [cytosol]
   Genes: AUS1 [YOR011W] or PDR11 [YIL013C]

25. Formate transport via diffusion (R_FORt)
   Formate [extracellular space] <=> Formate [cytosol]

26. D fructose transport in via proton symport (R_FRUt2)
   D_Fructose [extracellular space] => D_Fructose [cytosol]
   Genes: HXT1 [YHR094C] or HXT10 [YFL011W] or HXT11 [YOL156W] or HXT13 [YEL069C] or HXT15 [YDL245C] or HXT16 [YJR158W] or HXT17 [YNR072W] or HXT2 [YMR011W] or HXT3 [YDR345C] or HXT4 [YHR092C] or HXT5 [YHR096C] or HXT6 [YDR343C] or HXT7 [YDR342C] or HXT8 [YJL214W] or HXT9 [YJL219W]

27. D glucosamine 6 phosphate reversible uniport (R_GAM6Pt)
   D Glucosamine 6 phosphate [extracellular space] <=> D Glucosamine 6 phosphate [cytosol]

28. Glycoaldehydye reversible transport (R_GCALDt)
   Glycolaldehyde [extracellular space] <=> Glycolaldehyde [cytosol]

29. Glucose transport  uniport (R_GLCt1)
   D_Glucose [extracellular space] => D_Glucose [cytosol]
   Genes: HXT4 [YHR092C] or GAL2 [YLR081W] or HXT11 [YOL156W] or STL1 [YDR536W] or HXT1 [YHR094C] or HXT13 [YEL069C] or HXT15 [YDL245C] or HXT16 [YJR158W] or HXT10 [YFL011W] or HXT17 [YNR072W] or HXT2 [YMR011W] or HXT3 [YDR345C] or HXT5 [YHR096C] or HXT6 [YDR343C] or HXT7 [YDR342C] or HXT8 [YJL214W] or HXT9 [YJL219W]

30. L glutamine reversible transport via proton symport (R_GLNt2r)
   L_Glutamine [extracellular space] <=> L_Glutamine [cytosol]
   Genes: GAP1 [YKR039W] or AGP1 [YCL025C] or GNP1 [YDR508C] or DIP5 [YPL265W]

31. Glyoxylate transport (R_GLXt)
   Glyoxylate [cytosol] <=> Glyoxylate [extracellular space]

32. Glycerol transport via channel (R_GLYCt)
   Glycerol [cytosol] <=> Glycerol [extracellular space]
   Genes: FPS1 [YLL043W]

33. Guanosine transport in via proton symport (R_GSNt2)
   Guanosine [extracellular space] => Guanosine [cytosol]

34. Oxidized glutathione irreversible uniport (R_GTHOXti)
   Oxidized_glutathione [extracellular space] => Oxidized_glutathione [cytosol]

35. Hypoxanthine reversible transport via proton symport (R_HXANt2r)
   Hypoxanthine [extracellular space] <=> Hypoxanthine [cytosol]

36. Isoamyl alcohol transport  extracellular (R_IAMOHt)
   Isoamyl_alcohol [cytosol] <=> Isoamyl_alcohol [extracellular space]

37. Isobutyl alcohol transport  extracellular (R_IBUTOHt)
   isobutyl_alcohol [cytosol] <=> isobutyl_alcohol [extracellular space]

38. Tryptophol transport  extracellular (R_IND3ETHt)
   Indole 3 ethanol [cytosol] <=> Indole 3 ethanol [extracellular space]

39. Lanosterol reversible transport (R_LANOSTt)
   Lanosterol [extracellular space] <=> Lanosterol [cytosol]
   Genes: AUS1 [YOR011W] or PDR11 [YIL013C]

40. L lysine reversible transport via proton symport (R_LYSt2r)
   L_Lysine [extracellular space] <=> L_Lysine [cytosol]
   Genes: LYP1 [YNL268W] or GAP1 [YKR039W]

41. Maltose transport in via proton symport (R_MALTt2)
   Maltose [extracellular space] => Maltose [cytosol]
   Genes: MAL11 [YGR289C] or MAL31 [YBR298C] or MPH2 [YDL247W] or MPH3 [YJR160C]

42. D mannose transport in via proton symport (R_MANt2)
   D_Mannose [extracellular space] => D_Mannose [cytosol]
   Genes: HXT1 [YHR094C] or HXT10 [YFL011W] or HXT11 [YOL156W] or HXT13 [YEL069C] or HXT15 [YDL245C] or HXT16 [YJR158W] or HXT17 [YNR072W] or HXT2 [YMR011W] or HXT3 [YDR345C] or HXT4 [YHR092C] or HXT5 [YHR096C] or HXT6 [YDR343C] or HXT7 [YDR342C] or HXT8 [YJL214W] or HXT9 [YJL219W]

43. L methionine reversible transport via proton symport (R_METt2r)
   L_Methionine [extracellular space] <=> L_Methionine [cytosol]
   Genes: GAP1 [YKR039W] or AGP1 [YCL025C] or GNP1 [YDR508C] or BAP2 [YBR068C] or BAP3 [YDR046C] or MUP1 [YGR055W] or MUP3 [YHL036W]

44. NADP transporter (R_NADPt)
   NADP+ [cytosol] <=> NADP+ [extracellular space]

45. Oxaloacetate transport (R_OAAt), EC 5.3.2.2
   Oxaloacetate [cytosol] <=> Oxaloacetate [extracellular space]

46. Orntithine reversible transport in via proton symport (R_ORNt2r)
   Ornithine [extracellular space] <=> Ornithine [cytosol]
   Genes: GAP1 [YKR039W] or CAN1 [YEL063C]

47. Phenylacetaldehyde transport  extracellular (R_PACALDt)
   Phenylacetaldehyde [cytosol] <=> Phenylacetaldehyde [extracellular space]

48. PAP reversible uniport (R_PAPt)
   Adenosine 3 5 bisphosphate [extracellular space] <=> Adenosine 3 5 bisphosphate [cytosol]

49. Pantothenate reversible transport via proton symport (R_PNTOt2)
   R Pantothenate [extracellular space] <=> R Pantothenate [cytosol]
   Genes: FEN2 [YCR028C]

50. Putrescine transport in via proton antiport  irreversible (R_PTRCt3i)
   Putrescine [extracellular space] <=> Putrescine [cytosol]
   Genes: TPO4 [YOR273C] or TPO1 [YLL028W]

51. Ribose transport in via proton symporter (R_RIBt2)
   D_Ribose [extracellular space] => D_Ribose [cytosol]

52. D sorbitol transport via passive diffusion (R_SBT_Dt)
   D_Sorbitol [extracellular space] <=> D_Sorbitol [cytosol]

53. L sorbitol transport via passive diffusion (R_SBT_Lt)
   L_Sorbitol [extracellular space] <=> L_Sorbitol [cytosol]

54. L sorbose reversible transport (R_SRB_Lt)
   L_Sorbose [extracellular space] <=> L_Sorbose [cytosol]

55. Succinate transport via proton symport (R_SUCCt2r)
   Succinate [extracellular space] <=> Succinate [cytosol]

56. Thiamine transport in via proton symport (R_THMt2)
   Thiamin [extracellular space] => Thiamin [cytosol]
   Genes: THI7 [YLR237W] or NRT1 [YOR071C] or THI72 [YOR192C]

57. Thymine reversible transport via proton antiport (R_THYMt3r)
   Thymine [cytosol] <=> Thymine [extracellular space]

58. Trehalose transport in via proton symporter (R_TREt2)
   Trehalose [extracellular space] => Trehalose [cytosol]

59. Fatty acid transport (R_TTDCAtr)
   tetradecanoate n C140 [extracellular space] <=> tetradecanoate n C140 [cytosol]

60. Uridine transport in via proton symport (R_URIt2)
   Uridine [extracellular space] => Uridine [cytosol]
   Genes: FUI1 [YBL042C] or FUN26 [YAL022C]

61. Xanthine reversible transport (R_XANt)
   Xanthine [extracellular space] <=> Xanthine [cytosol]

62. Xanthosine transport in via proton symport (R_XTSNt2)
   Xanthosine [extracellular space] => Xanthosine [cytosol]

63. Xylitol transport via passive diffusion (R_XYLTt)
   Xylitol [extracellular space] <=> Xylitol [cytosol]

64. D xylose reversible transport (R_XYLt)
   D_Xylose [extracellular space] <=> D_Xylose [cytosol]

65. Zymosterol reversible transport (R_ZYMSTt)
   zymosterol [extracellular space] <=> zymosterol [cytosol]
   Genes: PDR11 [YIL013C] or AUS1 [YOR011W]

66. Alpha ketoglutaratemalate transporter (R_AKGMAL)
   2_Oxoglutarate [cytosol] + L_Malate [extracellular space] <=> 2_Oxoglutarate [extracellular space] + L_Malate [cytosol]

67. 2 oxoglutarate reversible transport via symport (R_AKGt2r)
   2_Oxoglutarate [extracellular space] <=> 2_Oxoglutarate [cytosol]

68. Pyruvate exchange  diffusion (R_PYRt)
   Pyruvate [cytosol] => Pyruvate [extracellular space]

69. Pyruvate transport in via proton symport (R_PYRt2)
   Pyruvate [extracellular space] => Pyruvate [cytosol]
   Genes: JEN1 [YKL217W]

Genes: SAM3, JEN1, AUS1, PDR11, HXT1, HXT10, HXT11, HXT13, HXT15, HXT16, HXT17, HXT2, HXT3, HXT4, HXT5, HXT6, HXT7, HXT8, HXT9, GAL2, STL1, GAP1, AGP1, GNP1, DIP5, FPS1, LYP1, MAL11, MAL31, MPH2, MPH3, BAP2, BAP3, MUP1, MUP3, CAN1, FEN2, TPO4, TPO1, THI7, NRT1, THI72, FUI1, FUN26